One subsystem of blankName (saracardoso/Metabolic_Models), a genome-scale metabolic model of Homo sapiens: 16 reactions and 9 genes.

1. MAR01535, EC 1.3.1.72
   H+ + lanosterol + NADPH → 24,25-dihydrolanosterol + NADP+  (cytosol)
   Genes: DHCR24

2. MAR01536, EC 1.14.13.70
   24,25-dihydrolanosterol + H+ + NADPH + O2 → 4,4-dimethyl-14alpha-hydroxymethyl-5alpha-cholesta-8-en-3beta-ol + H2O + NADP+  (cytosol)
   Genes: CYP51A1

3. MAR01538, EC 1.14.13.70
   4,4-dimethyl-14alpha-hydroxymethyl-5alpha-cholesta-8-en-3beta-ol + H+ + NADPH + O2 → 4,4-dimethyl-14alpha-formyl-5alpha-cholesta-8-en-3beta-ol + 2 H2O + NADP+  (cytosol)
   Genes: CYP51A1

4. MAR01539, EC 1.14.13.70
   4,4-dimethyl-14alpha-formyl-5alpha-cholesta-8-en-3beta-ol + NADPH + O2 → 4,4-dimethyl-5alpha-cholesta-8,14-dien-3-beta-ol + formate + H2O + NADP+  (cytosol)
   Genes: CYP51A1

5. MAR01540, EC 1.3.1.70
   4,4-dimethyl-5alpha-cholesta-8,14-dien-3-beta-ol + H+ + NADPH → 4,4-dimethyl-5alpha-cholesta-8-en-3-beta-ol + NADP+  (cytosol)
   Genes: LBR or TM7SF2
   Evidence: PMID 11111101

6. MAR01543, EC 1.14.13.72
   4,4-dimethyl-5alpha-cholesta-8-en-3-beta-ol + H+ + NADPH + O2 → 4alpha-hydroxymethyl-4beta-methyl-5alpha-cholesta-8-en-3beta-ol + H2O + NADP+  (cytosol)
   Genes: MSMO1 or FAXDC2

7. MAR01544, EC 1.14.13.72
   4alpha-hydroxymethyl-4beta-methyl-5alpha-cholesta-8-en-3beta-ol + H+ + NADPH + O2 → 4alpha-formyl-4beta-methyl-5alpha-cholesta-8-en-3beta-ol + 2 H2O + NADP+  (cytosol)
   Genes: MSMO1 or FAXDC2

8. MAR01545, EC 1.14.13.72
   4alpha-formyl-4beta-methyl-5alpha-cholesta-8-en-3beta-ol + H+ + NADPH + O2 → 4alpha-carboxy-4beta-methyl-5alpha-cholesta-8-en-3beta-ol + H2O + NADP+  (cytosol)
   Genes: MSMO1 or FAXDC2

9. MAR01546, EC 1.1.1.170
   4alpha-carboxy-4beta-methyl-5alpha-cholesta-8-en-3beta-ol + NADP+ → 4alpha-methyl-5alpha-cholesta-8-en-3-one + CO2 + H+ + NADPH  (cytosol)
   Genes: NSDHL

10. MAR01547, EC 1.1.1.270
   4alpha-methyl-5alpha-cholesta-8-en-3-one + H+ + NADPH → 4alpha-methyl-cholesta-8-enol + NADP+  (cytosol)
   Genes: HSD17B7

11. MAR01548, EC 1.14.13.72
   4alpha-methyl-cholesta-8-enol + H+ + NADPH + O2 → 4alpha-hydroxymethyl-5alpha-cholesta-8-en-3beta-ol + H2O + NADP+  (cytosol)
   Genes: MSMO1 or FAXDC2

12. MAR01549, EC 1.14.13.72
   4alpha-hydroxymethyl-5alpha-cholesta-8-en-3beta-ol + H+ + NADPH + O2 → 4alpha-formyl-5alpha-cholesta-8-en-3beta-ol + 2 H2O + NADP+  (cytosol)
   Genes: MSMO1 or FAXDC2

13. MAR01550, EC 1.14.13.72
   4alpha-formyl-5alpha-cholesta-8-en-3beta-ol + H+ + NADPH + O2 → 4alpha-carboxy-5alpha-cholesta-8-en-3beta-ol + H2O + NADP+  (cytosol)
   Genes: MSMO1 or FAXDC2

14. MAR01551, EC 1.1.1.170
   4alpha-carboxy-5alpha-cholesta-8-en-3beta-ol + NADP+ → 5alpha-cholesta-8-en-3-one + CO2 + H+ + NADPH  (cytosol)
   Genes: NSDHL

15. MAR01552, EC 1.1.1.270
   5alpha-cholesta-8-en-3-one + H+ + NADPH → cholestenol + NADP+  (cytosol)
   Genes: HSD17B7

16. MAR01553, EC 5.3.3.5
   cholestenol → lathosterol  (cytosol)
   Genes: EBP
   Evidence: PMID 11111101, 12133002, 4475632, 5810070

Genes: DHCR24, CYP51A1, LBR, TM7SF2, MSMO1, FAXDC2, NSDHL, HSD17B7, EBP

Subsystem: Cholesterol biosynthesis 3 (Kandustch-Russell pathway)